model_carveme (pg42876/Project_DraftModels): Arginine and proline metabolism
Organism: an organism or community that the file does not name
24 reactions and 22 genes.
The model file names no subsystems; reactions are grouped by the subsystem or pathway that their identifiers have in BiGG, VMH, KEGG or MetaCyc, so a group may be only a fragment of its pathway.

1. Acetylornithine deacetylase (ACODA), EC 3.5.1.14, 3.5.1.16
   N2-Acetyl-L-ornithine + H2O => Acetate + Ornithine  (cytosol)
   Genes: tr_K2RF99_K2RF99_METFP

2. Ornithine carbamoyltransferase (OCBT), EC 2.1.3.3
   Carbamoyl phosphate + Ornithine <=> L-Citrulline + H+ + Phosphate  (cytosol)
   Genes: tr_K2RW22_K2RW22_METFP

3. Argininosuccinate synthase (ARGSS), EC 6.3.4.5
   L-Aspartate + ATP + L-Citrulline => AMP + N(omega)-(L-Arginino)succinate + H+ + Diphosphate  (cytosol)
   Genes: tr_K2QF10_K2QF10_METFP

4. Argininosuccinate lyase (ARGSL), EC 4.3.2.1
   N(omega)-(L-Arginino)succinate <=> L-Arginine + Fumarate  (cytosol)
   Genes: tr_K2R2P3_K2R2P3_METFP

5. Arginine decarboxylase (ARGDC), EC 4.1.1.19
   L-Arginine + H+ => Agmatine + CO2  (cytosol)
   Genes: tr_K2RUA7_K2RUA7_METFP

6. Agmatinase (AGMT), EC 3.5.3.11
   Agmatine + H2O => Putrescine + Urea  (cytosol)
   Genes: tr_K2R1F1_K2R1F1_METFP

7. Spermidine synthase (SPMS), EC 2.5.1.16
   S-Adenosylmethioninamine + Putrescine => 5-Methylthioadenosine + H+ + Spermidine  (cytosol)

8. 5  methylthioadenosine phosphorylase (MTAP), EC 2.4.2.28
   5-Methylthioadenosine + Phosphate => 5-Methylthio-5-deoxy-D-ribose 1-phosphate + Adenine  (cytosol)
   Genes: tr_K2RRS3_K2RRS3_METFP

9. 5-methylthioribose-1-phosphate isomerase (MTRI), EC 5.3.1.23
   5-Methylthio-5-deoxy-D-ribose 1-phosphate <=> 5-Methylthio-5-deoxy-D-ribulose 1-phosphate  (cytosol)
   Genes: tr_K2RRY7_K2RRY7_METFP

10. L Arginine pyruvate transaminase (ARUH), EC 2.6.1.84
   L-Arginine + Pyruvate <=> 2-Oxoarginine + L-Alanine  (cytosol)
   Genes: tr_K2R2N6_K2R2N6_METFP

11. Ornithine cyclodeaminase (ORNCD), EC 4.3.1.12
   Ornithine <=> Ammonium + L-Proline  (cytosol)
   Genes: tr_K2R710_K2R710_METFP

12. PROR
   L-Proline <=> D-Proline + H+  (cytosol)

13. Acetylornithine transaminase (ACOTA), EC 2.6.1.11
   N2-Acetyl-L-ornithine + 2-Oxoglutarate <=> N-Acetyl-L-glutamate 5-semialdehyde + L-Glutamate  (cytosol)
   Genes: tr_K2R308_K2R308_METFP or tr_K2RT91_K2RT91_METFP

14. N-acetyl-g-glutamyl-phosphate reductase (AGPR), EC 1.2.1.38
   N-Acetyl-L-glutamate 5-semialdehyde + NADP+ + Phosphate <=> N-Acetyl-L-glutamyl 5-phosphate + H+ + NADPH  (cytosol)
   Genes: tr_K2R5D6_K2R5D6_METFP

15. N-acetylglutamate synthase (ACGS), EC 2.3.1.1
   Acetyl-CoA + L-Glutamate => N-Acetyl-L-glutamate + CoA + H+  (cytosol)
   Genes: tr_K2QEI4_K2QEI4_METFP

16. Acetylglutamate kinase (ACGK), EC 2.7.2.8
   N-Acetyl-L-glutamate + ATP => N-Acetyl-L-glutamyl 5-phosphate + ADP  (cytosol)
   Genes: tr_K2RUI8_K2RUI8_METFP

17. Glutamate 5-kinase (GLU5K), EC 2.7.2.11
   ATP + L-Glutamate => ADP + L-Glutamate 5-phosphate  (cytosol)
   Genes: tr_K2RT47_K2RT47_METFP

18. Glutamate 5 semialdehyde dehydrogenase (G5SD2), EC 1.2.1.41
   L-Glutamate 5-phosphate + H+ + NADH => L-Glutamate 5-semialdehyde + NAD+ + Phosphate  (cytosol)

19. L-glutamate 5-semialdehyde dehydratase (spontaneous) (G5SADs)
   L-Glutamate 5-semialdehyde => 1-Pyrroline-5-carboxylate + H2O + H+  (cytosol)

20. Pyrroline-5-carboxylate reductase (P5CR), EC 1.5.1.2
   1-Pyrroline-5-carboxylate + 2 H+ + NADPH => NADP+ + L-Proline  (cytosol)
   Genes: tr_K2R642_K2R642_METFP

21. Adenosylmethionine decarboxylase (ADMDC), EC 4.1.1.50
   S-Adenosyl-L-methionine + H+ => S-Adenosylmethioninamine + CO2  (cytosol)

22. Carbamoyl-phosphate synthase (glutamine-hydrolysing) (CBPS), EC 6.3.5.5
   2 ATP + L-Glutamine + H2O + Bicarbonate => 2 ADP + Carbamoyl phosphate + L-Glutamate + 2 H+ + Phosphate  (cytosol)
   Genes: tr_K2QB20_K2QB20_METFP or tr_K2QDC8_K2QDC8_METFP or tr_K2R1M9_K2R1M9_METFP or tr_K2RQX4_K2RQX4_METFP or (tr_K2QB20_K2QB20_METFP and tr_K2RQX4_K2RQX4_METFP)

23. Succinate-semialdehyde dehydrogenase (NAD) (SSALx), EC 1.2.1.16, 1.2.1.24
   H2O + NAD+ + Succinic semialdehyde => 2 H+ + NADH + Succinate  (cytosol)
   Genes: tr_K2RSS0_K2RSS0_METFP

24. Succinate-semialdehyde dehydrogenase (NADP) (SSALy), EC 1.2.1.16, 1.2.1.79
   H2O + NADP+ + Succinic semialdehyde => 2 H+ + NADPH + Succinate  (cytosol)
   Genes: tr_K2RSS0_K2RSS0_METFP

Genes: tr_K2RUI8_K2RUI8_METFP, tr_K2QEI4_K2QEI4_METFP, tr_K2RF99_K2RF99_METFP, tr_K2R308_K2R308_METFP, tr_K2RT91_K2RT91_METFP, tr_K2R1F1_K2R1F1_METFP, tr_K2R5D6_K2R5D6_METFP, tr_K2RUA7_K2RUA7_METFP, tr_K2R2P3_K2R2P3_METFP, tr_K2QF10_K2QF10_METFP, tr_K2R2N6_K2R2N6_METFP, tr_K2QB20_K2QB20_METFP, tr_K2QDC8_K2QDC8_METFP, tr_K2R1M9_K2R1M9_METFP, tr_K2RQX4_K2RQX4_METFP, tr_K2RT47_K2RT47_METFP, tr_K2RRS3_K2RRS3_METFP, tr_K2RRY7_K2RRY7_METFP, tr_K2RW22_K2RW22_METFP, tr_K2R710_K2R710_METFP, tr_K2R642_K2R642_METFP, tr_K2RSS0_K2RSS0_METFP